A KEGG organism pathway
Organism: Halomonas sp. GFAJ-1 (Prokaryotes > Bacteria > other Gammaproteobacteria > Halomonas)
The steps and any description are KEGG's general ones. This genome's genes are matched to them by orthology.

Genes:
ligA (BB497_00160): DNA ligase (NAD(+)) LigA [K01972; EC 6.5.1.2]
BB497_02560: ATP-dependent DNA helicase [K10844; EC 5.6.2.3]
BB497_03175: excinuclease ABC subunit A [K03701]
BB497_03570: DNA ligase B [K01972; EC 6.5.1.2]
BB497_04320: DNA helicase II [K03657; EC 5.6.2.4]
BB497_06385: DNA polymerase I [K02335; EC 2.7.7.7]
BB497_10905: DNA helicase UvrD [K03657; EC 5.6.2.4]
BB497_12320: excinuclease ABC subunit B [K03702]
BB497_13820: transcription-repair coupling factor [K03723; EC 5.6.2.4]
BB497_14930: excinuclease ABC subunit C [K03703]

Name of this pathway: Nucleotide excision repair - Halomonas sp. GFAJ-1
KEGG pathway hag03420
Class: Genetic Information Processing > Replication and repair

Nucleotide excision repair (NER) is a mechanism to recognize and repair bulky DNA damage caused by compounds, environmental carcinogens, and exposure to UV-light. In humans hereditary defects in the NER pathway are linked to at least three diseases: xeroderma pigmentosum (XP), Cockayne syndrome (CS), and trichothiodystrophy (TTD). The repair of damaged DNA involves at least 30 polypeptides within two different sub-pathways of NER known as transcription-coupled repair (TCR-NER) and global genome repair (GGR-NER). TCR refers to the expedited repair of lesions located in the actively transcribed strand of genes by RNA polymerase II (RNAP II). In GGR-NER the first step of damage recognition involves XPC-hHR23B complex together with XPE complex (in prokaryotes, uvrAB complex). The following steps of GGR-NER and TCR-NER are similar.

Related pathways:
RNA polymerase
